One subsystem of SRR9220455.asm1 (Gibbons-Lab/2021_microbiome_course_data), a genome-scale metabolic model of an organism or community that the file does not name: 11 reactions and 9 genes.
The model file names no subsystems; reactions are grouped by the subsystem or pathway that their identifiers have in BiGG, VMH, KEGG or MetaCyc, so a group may be only a fragment of its pathway.

1. 4 hydroxyphenylacetate 3 monooxygenase FADH2, EC 1.14.14.9
   4-Hydroxyphenylacetate + FADH2 + O2 -> 3-4-Dihydroxyphenylacetate + FAD + H2O  (cytosol)
   Genes: k141_89_116

2. 3 4 dihydroxyphenylacetate 2 3 dioxygenase, EC 1.13.11.15
   3-4-Dihydroxyphenylacetate + O2 -> 2-Hydroxy-5-carboxymethylmuconate-Semialdehyde + H+  (cytosol)
   Genes: k141_89_123

3. 4 carboxy 2 hydroxymuconate 6 semialdehyde dehydrogenase, EC 1.1.1.312, 1.2.1.60
   2-Hydroxy-5-carboxymethylmuconate-Semialdehyde + H2O + NAD+ -> 5-Carboxymethyl-2-hydroxymuconate + 2 H+ + NADH  (cytosol)
   Genes: k141_89_124

4. 5 carboxymethyl 2 hydroxymuconate delta isomerase, EC 5.3.3.10
   5-Carboxymethyl-2-hydroxymuconate -> 5-Carboxy-2-oxohept-3-enedioate  (cytosol)
   Genes: k141_89_122

5. 5 carboxy 2 oxohept 3 enedioate decarboxylation
   5-Carboxy-2-oxohept-3-enedioate + H+ -> 2-Hydroxyhepta-2-4-dienedioate + CO2  (cytosol)
   Genes: k141_89_125

6. 2hh24dd hydratase
   2-Hydroxyhepta-2-4-dienedioate + H2O -> 4-Hydroxy-2-ketopimelate  (cytosol)
   Genes: k141_89_121

7. 4h2kpi Lyase, EC 4.1.2.52
   4-Hydroxy-2-ketopimelate -> Pyruvate + Succinic semialdehyde  (cytosol)
   Genes: k141_89_120

8. 4 hydroxyphenylacetate 3 monooxygenase FADH2, EC 1.14.14.9
   4 Hydroxyphenylacetic acid C8H8O3 + FADH2 + O2 -> 3-4-Dihydroxyphenylacetate + FAD + H2O  (cytosol)
   Genes: k141_89_116

9. 3 4 dihydroxyphenylacetate 2 3 dioxygenase, EC 1.13.11.15
   3-4-Dihydroxyphenylacetate + O2 -> 2-Hydroxy-5-carboxymethylmuconate-Semialdehyde + H+  (cytosol)
   Genes: k141_89_123

10. 4 hydroxyphenylacetate 3 monooxygenase nadh, EC 1.14.14.9
   4 Hydroxyphenylacetic acid C8H8O3 + H+ + NADH + O2 -> 3-4-Dihydroxyphenylacetate + H2O + NAD+  (cytosol)
   Genes: k141_89_115 or k141_89_116

11. 4 hydroxyphenylacetate 3 monooxygenase nadh, EC 1.14.14.9
   4-Hydroxyphenylacetate + H+ + NADH + O2 -> 3-4-Dihydroxyphenylacetate + H2O + NAD+  (cytosol)
   Genes: k141_20_17 or k141_89_115 or k141_89_116 or (k141_89_115 and k141_89_116)

Genes: k141_89_121, k141_89_123, k141_89_120, k141_89_116, k141_89_115, k141_89_124, k141_89_122, k141_20_17, k141_89_125

Subsystem: 4 hydroxyphenylacetate catabolism